One subsystem of mut-medium (babakml/FBA_perturbation), a genome-scale metabolic model of an organism or community that the file does not name: 48 reactions and 29 genes.
The model file names no subsystems; reactions are grouped by the subsystem or pathway that their identifiers have in BiGG, VMH, KEGG or MetaCyc, so a group may be only a fragment of its pathway.

1. 3',5'-cyclic-nucleotide phosphodiesterase, EC 3.1.4.17
   H2O + CAMP => H+ + AMP  (cytosol)
   Genes: EF0063

2. 3',5'-cyclic-nucleotide phosphodiesterase, EC 3.1.4.17
   H2O + 3',5'-Cyclic GMP => GMP + H+  (cytosol)
   Genes: EF0063

3. guanylate kinase (GMP:ATP), EC 2.7.4.8
   GMP + ATP <=> ADP + GDP  (cytosol)
   Genes: EF2595 or EF3127

4. nucleoside-diphosphate kinase (ATP:UDP), EC 2.7.4.6
   UDP + ATP <=> UTP + ADP  (cytosol)
   Genes: EF1036

5. ribonucleoside-triphosphate reductase (UTP), EC 1.17.4.2
   UTP + Reduced thioredoxin => H2O + Oxidized thioredoxin + DUTP  (cytosol)
   Genes: EF2755 or EF2754 or EF1491 or EF0472

6. nucleoside-diphosphate kinase (ATP:dUDP), EC 2.7.4.6
   DUDP + ATP <=> ADP + DUTP  (cytosol)
   Genes: EF1036

7. dUTP diphosphatase, EC 3.6.1.23
   H2O + DUTP => DUMP + Diphosphate + H+  (cytosol)
   Genes: EF0039

8. thymidylate synthase, EC 2.1.1.45
   DUMP + 5,10-Methylenetetrahydrofolate => DTMP + 7,8-Dihydrofolate  (cytosol)
   Genes: EF1576

9. dTMP kinase, EC 2.7.4.9
   ATP + DTMP <=> ADP + DTDP  (cytosol)
   Genes: EF2764

10. nucleoside-diphosphate kinase (ATP:dTDP), EC 2.7.4.6
   DTDP + ATP <=> ADP + DTTP  (cytosol)
   Genes: EF1036

11. nucleoside-diphosphate kinase (ATP:GDP), EC 2.7.4.6
   ATP + GDP <=> ADP + GTP  (cytosol)
   Genes: EF1036

12. ribonucleoside-triphosphate reductase (GTP), EC 1.17.4.2
   Reduced thioredoxin + GTP => H2O + Oxidized thioredoxin + DGTP  (cytosol)
   Genes: EF2755 or EF2754 or EF1491 or EF0472

13. nucleoside-diphosphate kinase (ATP:dGDP), EC 2.7.4.6
   ATP + DGDP <=> ADP + DGTP  (cytosol)
   Genes: EF1036

14. ribonucleoside-triphosphate reductase (ATP), EC 1.17.4.2
   Reduced thioredoxin + ATP => H2O + Oxidized thioredoxin + DATP  (cytosol)
   Genes: EF2755 or EF2754 or EF1491 or EF0472

15. nucleoside-diphosphate kinase (ATP:dADP), EC 2.7.4.6
   ATP + DADP <=> ADP + DATP  (cytosol)
   Genes: EF1036

16. cytidine kinase (ATP), EC 2.7.1.48
   ATP + Cytidine => ADP + H+ + CMP  (cytosol)
   Genes: EF0825

17. cytidine kinase (GTP), EC 2.7.1.48
   Cytidine + GTP => GDP + H+ + CMP  (cytosol)
   Genes: EF0825

18. purine-nucleoside phosphatase (deoxyuridine), EC 2.4.2.1
   Deoxyuridine + Phosphate <=> Uracil + 2-Deoxy-D-ribose 1-phosphate  (cytosol)
   Genes: EF0187

19. purine-nucleoside phosphorylase (Deoxyadenosine), EC 2.4.2.1
   Phosphate + Deoxyadenosine <=> Adenine + 2-Deoxy-D-ribose 1-phosphate  (cytosol)
   Genes: EF0186 or EF0187

20. purine-nucleoside phosphorylase (Deoxyguanosine), EC 2.4.2.1
   Phosphate + Deoxyguanosine <=> Guanine + 2-Deoxy-D-ribose 1-phosphate  (cytosol)
   Genes: EF0186 or EF0187

21. purine-nucleoside phosphorylase (Deoxyinosine), EC 2.4.2.1
   Deoxyinosine + Phosphate <=> Hypoxanthine + 2-Deoxy-D-ribose 1-phosphate  (cytosol)
   Genes: EF0186 or EF0187

22. purine-nucleoside phosphorylase (Inosine), EC 2.4.2.1
   Phosphate + Inosine <=> Hypoxanthine + Alpha-D-Ribose 1-phosphate  (cytosol)
   Genes: EF0186 or EF0187

23. hypoxanthine phosphoribosyltransferase (Hypoxanthine), EC 2.4.2.8
   5-Phospho-alpha-D-ribose 1-diphosphate + Hypoxanthine => Diphosphate + IMP  (cytosol)
   Genes: EF0264

24. purine-nucleoside phosphorylase (Xanthosine), EC 2.4.2.1
   Phosphate + Xanthosine <=> Alpha-D-Ribose 1-phosphate + Xanthine  (cytosol)
   Genes: EF0186 or EF0187

25. purine-nucleoside phosphorylase (Adenosine), EC 2.4.2.1
   Phosphate + Adenosine <=> Alpha-D-Ribose 1-phosphate + Adenine  (cytosol)
   Genes: EF0186 or EF0187

26. adenine phosphoribosyltransferase, EC 2.4.2.7
   5-Phospho-alpha-D-ribose 1-diphosphate + Adenine => Diphosphate + AMP  (cytosol)
   Genes: EF1687

27. adenine deaminase, EC 3.5.4.2
   H2O + Adenine + H+ => Ammonium + Hypoxanthine  (cytosol)
   Genes: EF1222

28. purine-nucleoside phosphorylase (Guanosine), EC 2.4.2.1
   Phosphate + Guanosine <=> Guanine + Alpha-D-Ribose 1-phosphate  (cytosol)
   Genes: EF0186 or EF0187

29. guanine phosphoribosyltransferase, EC 2.4.2.8
   Guanine + 5-Phospho-alpha-D-ribose 1-diphosphate => Diphosphate + GMP  (cytosol)
   Genes: EF0264

30. xanthine phosphoribosyltransferase, EC 2.4.2.22
   5-Phospho-alpha-D-ribose 1-diphosphate + Xanthine => Diphosphate + Xanthosine 5'-phosphate  (cytosol)
   Genes: EF2365

31. uracil phosphoribosyltransferase, EC 2.4.2.9
   5-Phospho-alpha-D-ribose 1-diphosphate + Uracil => Diphosphate + UMP  (cytosol)
   Genes: EF1721 or EF2549

32. deoxyuridine kinase (ATP:Deoxyuridine), EC 2.7.1.21
   Deoxyuridine + ATP => DUMP + H+ + ADP  (cytosol)
   Genes: EF2555

33. ADPribose diphosphatase, EC 3.6.1.13
   H2O + ADPribose => Alpha-D-Ribose 5-phosphate + 2 H+ + AMP  (cytosol)
   Genes: EF2696

34. thymidine kinase (ATP:thymidine), EC 2.7.1.21
   Thymidine + ATP => ADP + H+ + DTMP  (cytosol)
   Genes: EF2555

35. ribonucleoside-diphosphate reductase (UDP), EC 1.17.4.1
   UDP + Reduced thioredoxin => H2O + Oxidized thioredoxin + DUDP  (cytosol)
   Genes: EF0473 and EF0470 and EF0471

36. cytidylate kinase (CMP), EC 2.7.4.14
   ATP + CMP <=> ADP + CDP  (cytosol)
   Genes: EF1547

37. nucleoside-diphosphate kinase (ATP:CDP), EC 2.7.4.6
   CDP + ATP <=> ADP + CTP  (cytosol)
   Genes: EF1036

38. ribonucleoside-triphosphate reductase (CTP), EC 1.17.4.2
   CTP + Reduced thioredoxin => H2O + DCTP + Oxidized thioredoxin  (cytosol)
   Genes: EF2755 or EF2754 or EF1491 or EF0472

39. nucleoside-diphosphate kinase (ATP:dCDP), EC 2.7.4.6
   DCDP + ATP <=> ADP + DCTP  (cytosol)
   Genes: EF1036

40. ribonucleoside-diphosphate reductase (CDP), EC 1.17.4.1
   CDP + Reduced thioredoxin => H2O + DCDP + Oxidized thioredoxin  (cytosol)
   Genes: EF0473 and EF0470 and EF0471

41. cytidylate kinase (dCMP), EC 2.7.4.14
   ATP + DCMP <=> ADP + DCDP  (cytosol)
   Genes: EF1547

42. Cytosine deaminase, EC 3.5.4.1
   H2O + Cytosine + H+ => Uracil + Ammonium  (cytosol)
   Genes: EF0390

43. uridine kinase (ATP:Uridine), EC 2.7.1.48
   Uridine + ATP => ADP + H+ + UMP  (cytosol)
   Genes: EF0825

44. ribonucleoside-diphosphate reductase (GDP), EC 1.17.4.1
   Reduced thioredoxin + GDP => H2O + Oxidized thioredoxin + DGDP  (cytosol)
   Genes: EF0473 and EF0470 and EF0471

45. adenylate kinase, EC 2.7.4.3
   ATP + AMP <=> 2 ADP  (cytosol)
   Genes: EF0228

46. ribonucleoside-diphosphate reductase (ADP), EC 1.17.4.1
   Reduced thioredoxin + ADP => H2O + Oxidized thioredoxin + DADP  (cytosol)
   Genes: EF0473 and EF0470 and EF0471

47. uridine kinase (GTP:Uridine), EC 2.7.1.48
   Uridine + GTP => H+ + UMP + GDP  (cytosol)
   Genes: EF0825

48. Adenosine deaminase, EC 3.5.4.4
   H2O + H+ + Adenosine => Inosine + Ammonium  (cytosol)
   Genes: EF0171

Subsystem: Nucleotide Salvage Pathway